Alanine and Aspartate Metabolism in Limosilactobacillus reuteri
Subsystem of Lreu_TMW1_112 (Lactobacillus_reuteri_MM41A_GEM), a genome-scale metabolic model of Limosilactobacillus reuteri. It holds 6 reactions and 9 genes.
The model file names no subsystems; reactions are grouped by the subsystem or pathway that their identifiers have in BiGG, VMH, KEGG or MetaCyc, so a group may be only a fragment of its pathway.

- L-Alanine <-> D-Alanine in the cytosol. Alanine racemase (EC 5.1.1.1), encoded by HF82_RS00840 or b4053_missing. Rhea 20249, 20250; KEGG R00401; MetaNetX MNXR95693.
- 2-Oxoglutarate + L-Alanine <-> L-Glutamate + Pyruvate in the cytosol. L-alanine transaminase (EC 2.6.1.2), encoded by b2290_missing or HF82_RS01525. Rhea 19453, 19454; KEGG R00258; MetaNetX MNXR95698.
- 2-Oxoglutarate + L-Aspartate <-> L-Glutamate + Oxaloacetate in the cytosol. aspartate transaminase (EC 2.6.1.1), encoded by HF82_RS01525. Rhea 21824, 21825; KEGG R00355; MetaNetX MNXR96079.
- D-Aspartate <-> L-Aspartate in the cytosol. Aspartate racemase (EC 5.1.1.13), encoded by HF82_RS01190. Rhea 14973, 14974; KEGG R00491; MetaNetX MNXR96097.
- L-Aspartate + ATP + Ammonium -> AMP + L-Asparagine + H+ + Diphosphate in the cytosol. Asparagine synthetase (EC 6.3.1.1, 6.3.5.4), encoded by HF82_RS09230 or b0674_missing. Rhea 11372, 11373; KEGG R00483; MetaNetX MNXR96060.
- L-Asparagine + H2O -> L-Aspartate + Ammonium in the cytosol. L-asparaginase (EC 3.5.1.1, 3.5.1.38, 3.5.5.4), encoded by HF82_RS09270 or b0828_missing. Rhea 21016, 21017; KEGG R00485; MetaNetX MNXR96056.